Klebsiella pneumoniae MGH 78578 (ModelSEED/ProjectNotebooks): superpathway of chorismate metabolism
Organism: Klebsiella pneumoniae subsp. pneumoniae MGH 78578
3 reactions and 3 genes.
The model file names no subsystems; reactions are grouped by the subsystem or pathway that their identifiers have in BiGG, VMH, KEGG or MetaCyc, so a group may be only a fragment of its pathway.

1. ATP:2,3-dihydroxybenzoate adenylyltransferase, EC 2.7.7.58
   ATP + 2,3-Dihydroxybenzoate + H+ ⇌ PPi + (2,3-Dihydroxybenzoyl)adenylate  (cytosol)
   Genes: peg_631

2. 1,4-dihydroxy-2-naphthoate octaprenyltransferase, EC 2.5.1.74
   Farnesylfarnesylgeraniol + 1-4-Dihydroxy-2-naphthoate + H+ → 2-Demethylmenaquinol 8 + PPi + CO2  (cytosol)
   Genes: peg_4267

3. GTP 7,8-8,9-dihydrolase, EC 3.5.4.16
   GTP + H2O → 7,8-Dihydroneopterin 3'-triphosphate + H+ + Formate  (cytosol)
   Genes: peg_2596

Genes: peg_631, peg_4267, peg_2596